alkane biosynthesis II in an organism or community that the file does not name
Subsystem of miBC2022_Adlercreutzia_aquisgranensis_DSM108611-draft (thh32/MiMiC2), a genome-scale metabolic model of an organism or community that the file does not name. It holds 33 reactions and 1 gene.

1. Butanoate:CoA ligase (AMP-forming) (rxn00873_c0), EC 6.2.1.3
   ATP + CoA + Butyrate → H+ + AMP + PPi + Butyryl-CoA  (cytosol)
   Genes: NODE_2_length_231501_cov_405.541759_181811_183469

2. Palmitate:CoA ligase (AMP-forming) (rxn00947_c0), EC 6.2.1.3
   ATP + CoA + Palmitate → H+ + AMP + PPi + Palmitoyl-CoA  (cytosol)
   Genes: NODE_2_length_231501_cov_405.541759_181811_183469

3. FACOAL140(ISO) (rxn05247_c0), EC 6.2.1.3
   ATP + CoA + fa1 → AMP + PPi + fa1coa  (cytosol)
   Genes: NODE_2_length_231501_cov_405.541759_181811_183469

4. FACOAL150(anteiso) (rxn05248_c0), EC 6.2.1.3
   ATP + CoA + fa4 → AMP + PPi + fa4coa  (cytosol)
   Genes: NODE_2_length_231501_cov_405.541759_181811_183469

5. FACOAL150(ISO) (rxn05249_c0), EC 6.2.1.3
   ATP + CoA + fa3 → AMP + PPi + fa3coa  (cytosol)
   Genes: NODE_2_length_231501_cov_405.541759_181811_183469

6. FACOAL160(ISO) (rxn05250_c0), EC 6.2.1.3
   ATP + CoA + fa6 → AMP + PPi + fa6coa  (cytosol)
   Genes: NODE_2_length_231501_cov_405.541759_181811_183469

7. FACOAL170(anteiso) (rxn05251_c0), EC 6.2.1.3
   ATP + CoA + fa12 → AMP + PPi + fa12coa  (cytosol)
   Genes: NODE_2_length_231501_cov_405.541759_181811_183469

8. FACOAL170(ISO) (rxn05252_c0), EC 6.2.1.3
   ATP + CoA + fa11 → AMP + PPi + fa11coa  (cytosol)
   Genes: NODE_2_length_231501_cov_405.541759_181811_183469

9. acyl-coenzyme A ligase (rxn05736_c0), EC 6.2.1.3
   ATP + CoA + Myristic acid → H+ + AMP + PPi + Myristoyl-CoA  (cytosol)
   Genes: NODE_2_length_231501_cov_405.541759_181811_183469

10. fatty-acid-CoA ligase (decanoate transport via vectoral Co-A coupling) (rxn08448_c0), EC 6.2.1.3
   ATP [cytosol] + CoA [cytosol] + H+ [extracellular space] + Decanoate [extracellular space] → 2 H+ [cytosol] + AMP [cytosol] + PPi [cytosol] + Decanoyl-CoA [cytosol]
   Genes: NODE_2_length_231501_cov_405.541759_181811_183469

11. fatty-acid-CoA ligase (dodecanoate transport via vectoral Co-A coupling) (rxn08449_c0), EC 6.2.1.3
   ATP [cytosol] + CoA [cytosol] + H+ [extracellular space] + ddca [extracellular space] → 2 H+ [cytosol] + AMP [cytosol] + PPi [cytosol] + Lauroyl-CoA [cytosol]
   Genes: NODE_2_length_231501_cov_405.541759_181811_183469

12. fatty-acid-CoA ligase (tetradecanoate transport via vectoral Co-A coupling) (rxn08450_c0), EC 6.2.1.3
   ATP [cytosol] + CoA [cytosol] + H+ [extracellular space] + Myristic acid [extracellular space] → 2 H+ [cytosol] + AMP [cytosol] + PPi [cytosol] + Myristoyl-CoA [cytosol]
   Genes: NODE_2_length_231501_cov_405.541759_181811_183469

13. fatty-acid-CoA ligase (tetradecenoate transport via vectoral Co-A coupling) (rxn08451_c0), EC 6.2.1.3
   ATP [cytosol] + CoA [cytosol] + H+ [extracellular space] + tetradecenoate [extracellular space] → H+ [cytosol] + AMP [cytosol] + PPi [cytosol] + Tetradecenoyl-CoA [cytosol]
   Genes: NODE_2_length_231501_cov_405.541759_181811_183469

14. fatty-acid-CoA ligase (hexadecanoate transport via vectoral Co-A coupling) (rxn08452_c0), EC 6.2.1.3
   ATP [cytosol] + CoA [cytosol] + H+ [extracellular space] + Palmitate [extracellular space] → 2 H+ [cytosol] + AMP [cytosol] + PPi [cytosol] + Palmitoyl-CoA [cytosol]
   Genes: NODE_2_length_231501_cov_405.541759_181811_183469

15. fatty-acid-CoA ligase (hexadecenoate transport via vectoral Co-A coupling) (rxn08453_c0), EC 6.2.1.3
   ATP [cytosol] + CoA [cytosol] + H+ [extracellular space] + hexadecenoate [extracellular space] → H+ [cytosol] + AMP [cytosol] + PPi [cytosol] + Hexadecenoyl-CoA [cytosol]
   Genes: NODE_2_length_231501_cov_405.541759_181811_183469

16. fatty-acid-CoA ligase (octadecanoate transport via vectoral Co-A coupling) (rxn08454_c0), EC 6.2.1.3
   ATP [cytosol] + CoA [cytosol] + H+ [extracellular space] + ocdca [extracellular space] → 2 H+ [cytosol] + AMP [cytosol] + PPi [cytosol] + strcoa [cytosol]
   Genes: NODE_2_length_231501_cov_405.541759_181811_183469

17. fatty-acid-CoA ligase (octadecenoate transport via vectoral Co-A coupling) (rxn08455_c0), EC 6.2.1.3
   ATP [cytosol] + CoA [cytosol] + H+ [extracellular space] + octadecenoate [extracellular space] → H+ [cytosol] + AMP [cytosol] + PPi [cytosol] + Octadecenoyl-CoA [cytosol]
   Genes: NODE_2_length_231501_cov_405.541759_181811_183469

18. fatty-acid-CoA ligase (hexanoate transport via vectoral Co-A coupling) (rxn08456_c0), EC 6.2.1.3
   ATP [cytosol] + CoA [cytosol] + H+ [extracellular space] + Hexanoate [extracellular space] → 2 H+ [cytosol] + AMP [cytosol] + PPi [cytosol] + Hexanoyl-CoA [cytosol]
   Genes: NODE_2_length_231501_cov_405.541759_181811_183469

19. fatty-acid-CoA ligase (octanoate transport via vectoral Co-A coupling) (rxn08457_c0), EC 6.2.1.3
   ATP [cytosol] + CoA [cytosol] + H+ [extracellular space] + octanoate [extracellular space] → 2 H+ [cytosol] + AMP [cytosol] + PPi [cytosol] + Octanoyl-CoA [cytosol]
   Genes: NODE_2_length_231501_cov_405.541759_181811_183469

20. octanoyl-CoA ligase (rxn09444_c0), EC 6.2.1.3
   ATP + CoA + octanoate → H+ + AMP + PPi + Octanoyl-CoA  (cytosol)
   Genes: NODE_2_length_231501_cov_405.541759_181811_183469

21. fatty-acid--CoA ligase (octadecynoate) (rxn09447_c0), EC 6.2.1.3
   ATP + CoA + octadecynoate → AMP + PPi + Octadecynoyl-CoA  (cytosol)
   Genes: NODE_2_length_231501_cov_405.541759_181811_183469

22. acyl-coenzyme A ligase (rxn09449_c0), EC 6.2.1.3
   ATP + CoA + ocdca → H+ + AMP + PPi + strcoa  (cytosol)
   Genes: NODE_2_length_231501_cov_405.541759_181811_183469

23. acyl-coenzyme A ligase (rxn09452_c0), EC 6.2.1.3
   ATP + CoA + ddca → H+ + AMP + PPi + Lauroyl-CoA  (cytosol)
   Genes: NODE_2_length_231501_cov_405.541759_181811_183469

24. fatty-acid--CoA ligase (decanoate), peroxisomal (rxn09453_c0), EC 6.2.1.3
   ATP + CoA + Decanoate → H+ + AMP + PPi + Decanoyl-CoA  (cytosol)
   Genes: NODE_2_length_231501_cov_405.541759_181811_183469

25. fatty-acid--CoA ligase (Iso-C16:1) (rxn10019_c0), EC 6.2.1.3
   ATP + CoA + Fatty acid (Iso-C16:1) ⇌ H+ + AMP + PPi + Iso-C16:1 CoA  (cytosol)
   Genes: NODE_2_length_231501_cov_405.541759_181811_183469

26. fatty-acid--CoA ligase (anteiso-C17:1) (rxn10020_c0), EC 6.2.1.3
   ATP + CoA + Fatty acid (Anteiso-C17:1) ⇌ H+ + AMP + PPi + Anteiso-C17:1 CoA  (cytosol)
   Genes: NODE_2_length_231501_cov_405.541759_181811_183469

27. fatty-acid--CoA ligase (Iso-C17:1) (rxn10021_c0), EC 6.2.1.3
   ATP + CoA + Fatty acid (Iso-C17:1) ⇌ H+ + AMP + PPi + Iso-C17:1 CoA  (cytosol)
   Genes: NODE_2_length_231501_cov_405.541759_181811_183469

28. fatty-acid--CoA ligase (Iso-C14:0) (rxn10404_c0), EC 6.2.1.3
   ATP + CoA + fa1 → AMP + PPi + Iso-C14:0 CoA  (cytosol)
   Genes: NODE_2_length_231501_cov_405.541759_181811_183469

29. fatty-acid--CoA ligase (anteiso-C15:0) (rxn10405_c0), EC 6.2.1.3
   ATP + CoA + fa4 → AMP + PPi + Anteiso-C15:0 CoA  (cytosol)
   Genes: NODE_2_length_231501_cov_405.541759_181811_183469

30. fatty-acid--CoA ligase (Iso-C15:0) (rxn10406_c0), EC 6.2.1.3
   ATP + CoA + fa3 → AMP + PPi + Iso-C15:0 CoA  (cytosol)
   Genes: NODE_2_length_231501_cov_405.541759_181811_183469

31. fatty-acid--CoA ligase (Iso-C16:0) (rxn10407_c0), EC 6.2.1.3
   ATP + CoA + fa6 → AMP + PPi + Iso-C16:0 CoA  (cytosol)
   Genes: NODE_2_length_231501_cov_405.541759_181811_183469

32. fatty-acid--CoA ligase (Iso-C17:0) (rxn10409_c0), EC 6.2.1.3
   ATP + CoA + fa11 → AMP + PPi + Iso-C17:0 CoA  (cytosol)
   Genes: NODE_2_length_231501_cov_405.541759_181811_183469

33. acyl coa transferase (c18:1(c9)) (rxn12282_c0), EC 6.2.1.3
   ATP + CoA + Oleate → H+ + AMP + PPi + cis-octadec-9-enoyl-coa  (cytosol)
   Genes: NODE_2_length_231501_cov_405.541759_181811_183469